One subsystem of filtered-Reactions.tbl (DriesClose/Validation-PaRMMoSaHN), a genome-scale metabolic model of an organism or community that the file does not name: 11 reactions and 7 genes.

- CTP + 2-C-methyl-D-erythritol4-phosphate <=> PPi + 4--cytidine5-diphospho-2-C-methyl-D-erythritol in the cytosol. CTP: 2-C-Methyl-D-erythritol 4-phosphate cytidylyltransferase (EC 2.7.7.60), encoded by BPNJPA_09455.
- ATP + 4--cytidine5-diphospho-2-C-methyl-D-erythritol => H+ + ADP + 2-phospho-4--cytidine5-diphospho-2-C-methyl-D-erythritol in the cytosol. ATP:4-(Cytidine 5'-diphospho)-2-C-methyl-D-erythritol 2-phosphotransferase (EC 2.7.1.148), encoded by BPNJPA_02220.
- 2-phospho-4--cytidine5-diphospho-2-C-methyl-D-erythritol => CMP + 2-C-methyl-D-erythritol2-4-cyclodiphosphate in the cytosol. 2-Phospho-4-(cytidine 5'-diphospho)-2-C-methyl-D-erythritol CMP-lyase (cyclizing) (EC 4.6.1.12), encoded by BPNJPA_09455.
- 2-C-methyl-D-erythritol2-4-cyclodiphosphate + Protein dithiol => H2O + 1-Hydroxy-2-methyl-2-butenyl 4-diphosphate + Protein disulfide in the cytosol. (E)-4-hydroxy-3-methylbut-2-en-1-yl-diphosphate:protein-disulfide (EC 1.17.7.1, 1.17.4.3), encoded by BPNJPA_09590.
- H+ + NADPH + 1-Hydroxy-2-methyl-2-butenyl 4-diphosphate => H2O + NADP + Isopentenyldiphosphate in the cytosol. isopentenyl-diphosphate:NAD(P)+ oxidoreductase (EC 1.17.7.4, 1.17.1.2), encoded by BPNJPA_07155.
- H+ + NADPH + 1-Hydroxy-2-methyl-2-butenyl 4-diphosphate => H2O + NADP + DMAPP in the cytosol. dimethyallyl diphosphate:NADP+ oxidoreductase (EC 1.17.7.4, 1.17.1.2), encoded by BPNJPA_07155.
- H2O + NAD + DMAPP => H+ + NADH + 1-Hydroxy-2-methyl-2-butenyl 4-diphosphate in the cytosol. 1-hydroxy-2-methyl-2-(E)-butenyl 4-diphosphate reductase (dmpp) (EC 1.17.7.4, 1.17.1.2), encoded by BPNJPA_07155.
- H+ + NADH + 1-Hydroxy-2-methyl-2-butenyl 4-diphosphate => H2O + NAD + Isopentenyldiphosphate in the cytosol. isopentenyl-diphosphate:NAD+ oxidoreductase (EC 1.17.7.4, 1.17.1.2), encoded by BPNJPA_07155.
- 2 H+ + 2-C-methyl-D-erythritol2-4-cyclodiphosphate + 2 Reducedferredoxin => H2O + 1-Hydroxy-2-methyl-2-butenyl 4-diphosphate + 2 Oxidizedferredoxin in the cytosol. (E)-4-hydroxy-3-methylbut-2-enyl-diphosphate synthase (EC 1.17.7.3), encoded by BPNJPA_09590.
- Pyruvate + H+ + Glyceraldehyde3-phosphate => CO2 + 1-deoxy-D-xylulose5-phosphate in the cytosol. 1-Deoxy-D-xylulose-5-phosphate pyruvate-lyase (carboxylating) (EC 2.2.1.7, 4.1.3.37), encoded by BPNJPA_06715 or BPNJPA_15530.
- NADP + 2-C-methyl-D-erythritol4-phosphate <=> H+ + NADPH + 1-deoxy-D-xylulose5-phosphate in the cytosol. 1-Deoxy-D-xylulose-5-phosphate isomeroreductase (EC 1.1.1.267), encoded by BPNJPA_10630.

Subsystem: methylerythritol phosphate pathway II